# RNA polymerase - Escherichia coli O152:H28 SE11 (commensal)
KEGG pathway ecy03020
Organism: Escherichia coli O152:H28 SE11 (commensal) (Prokaryotes > Bacteria > Enterobacteria > Escherichia)
Projected from a reference pathway through KEGG orthologs, so not all of it need apply to this organism.
Class: Genetic Information Processing > Transcription

Genes
* ECSE_4274: RNA polymerase beta subunit [K03043; EC 2.7.7.6]
* ECSE_4275: RNA polymerase beta' subunit [K03046; EC 2.7.7.6]
* ECSE_3570: RNA polymerase alpha subunit [K03040; EC 2.7.7.6]
* ECSE_3931: RNA polymerase omega subunit [K03060; EC 2.7.7.6]
